Pathway: RNA degradation - Bifidobacterium breve 689b
KEGG pathway bbrv03018
Organism: Bifidobacterium breve 689b (Prokaryotes > Bacteria > Actinomycetota > Bifidobacterium)
Genes are placed on KEGG's reference pathway by orthology. The organism may not use every step.
Class: Genetic Information Processing > Folding, sorting and degradation

[Genes]
- B689b_1765: Ribonuclease G [K08300; EC 3.1.26.12]
- B689b_0742: Enolase [K01689; EC 4.2.1.11]
- B689b_0363: Polyribonucleotide nucleotidyltransferase [K00962; EC 2.7.7.8]
- B689b_0518: ATP-dependent DNA helicase recQ [K03654; EC 5.6.2.4]
- B689b_0264: Transcription termination factor rho [K03628]
- B689b_0488: Metal-dependent hydrolase [K12574; EC 3.1.-.-]
- B689b_0112: Chaperone protein dnaK [K04043]
- B689b_1389: 60 kDa chaperonin GroEL [K04077; EC 5.6.1.7]
- B689b_1801: Polyphosphate kinase [K00937; EC 2.7.4.1]
- B689b_1935: tRNA nucleotidyltransferase [K00974; EC 2.7.7.72, 3.1.3.-, 3.1.4.-]
